One subsystem of 1637511.0 (lanl/friendlyNets), a genome-scale metabolic model of Bacteroides sp. N54.MGS-20: 10 reactions and 8 genes.
The model file names no subsystems; reactions are grouped by the subsystem or pathway that their identifiers have in BiGG, VMH, KEGG or MetaCyc, so a group may be only a fragment of its pathway.

1. 5-methyltetrahydrofolate:NADP+ oxidoreductase, EC 1.5.1.20
   NADP + 5-Methyltetrahydrofolate <=> NADPH + 5-10-Methylenetetrahydrofolate + H+  (cytosol)
   Genes: WP_005783089.1

2. 5,10-methylenetetrahydrofolate:NADP+ oxidoreductase, EC 1.5.1.5
   NADP + 5-10-Methylenetetrahydrofolate <=> 5-10-Methenyltetrahydrofolate + NADPH  (cytosol)
   Genes: WP_101603355.1

3. 5,10-Methenyltetrahydrofolate 5-hydrolase(decyclizing), EC 3.5.4.9
   H2O + 5-10-Methenyltetrahydrofolate <=> H+ + 10-Formyltetrahydrofolate  (cytosol)
   Genes: WP_101603355.1

4. 5-Formiminotetrahydrofolate ammonia-lyase (cyclizing), EC 4.3.1.4
   NH3 + 5-10-Methenyltetrahydrofolate => 5-Formiminotetrahydrofolate + 2 H+  (cytosol)
   Genes: WP_005782244.1

5. rxn03005, EC 2.1.2.2
   N-Formyl-GAR + 2 H+ + Tetrahydrofolate <=> GAR + H2O + 5-10-Methenyltetrahydrofolate  (cytosol)
   Genes: WP_181996394.1

6. S-Aminomethyldihydrolipoylprotein:(6S)-tetrahydrofolate aminomethyltransferase (ammonia-forming), EC 2.1.2.10
   H2O + 5-10-Methenyltetrahydrofolate <=> H+ + 5-Formyltetrahydrofolate  (cytosol)
   Genes: WP_005805953.1

7. 5-Formyltetrahydrofolate cyclo-ligase (ADP-forming), EC 6.3.3.2
   5-Formyltetrahydrofolate + ATP => ADP + Phosphate + 5-10-Methenyltetrahydrofolate  (cytosol)
   Genes: WP_122143646.1

8. Formate:tetrahydrofolate ligase (ADP-forming), EC 6.3.4.3
   ATP + Formate + Tetrahydrofolate => ADP + Phosphate + 10-Formyltetrahydrofolate  (cytosol)
   Genes: WP_032537139.1

9. 5,6,7,8-Tetrahydrofolate:NADP+ oxidoreductase, EC 1.5.1.3
   NADP + Tetrahydrofolate <=> NADPH + H+ + Dihydrofolate  (cytosol)
   Genes: WP_032542738.1

10. Dihydrofolate:NADP+ oxidoreductase, EC 1.5.1.3
   Dihydrofolate + NADP <=> Folate + NADPH + H+  (cytosol)
   Genes: WP_032542738.1

Subsystem: One carbon pool by folate